# Cardiolipin Biosynthesis CL(i-12:0/a-13:0/i-15:0/a-21:0)[rac] (SMP0408360)

Organism: Mus musculus
Category: Metabolite Pathway / Metabolic

## Summary
Cardiolipin (CL) is an important component of the inner mitochondrial membrane where it constitutes about 20% of the total lipid composition. It is essential for the optimal function of numerous enzymes that are involved in mitochondrial energy metabolism (Wikipedia). Cardiolipin biosynthesis occurs mainly in the mitochondria, but there also exists an alternative synthesis route for CDP-diacylglycerol that takes place in the endoplasmic reticulum. This second route may supplement this pathway. All membrane-localized enzymes are coloured dark green in the image. First, dihydroxyacetone phosphate (or glycerone phosphate) from glycolysis is used by the cytosolic enzyme glycerol-3-phosphate dehydrogenase [NAD(+)] to synthesize sn-glycerol 3-phosphate. Second, the mitochondrial outer membrane enzyme glycerol-3-phosphate acyltransferase esterifies an acyl-group to the sn-1 position of sn-glycerol 3-phosphate to form 1-acyl-sn-glycerol 3-phosphate (lysophosphatidic acid or LPA). Third, the enzyme 1-acyl-sn-glycerol-3-phosphate acyltransferase converts LPA into phosphatidic acid (PA or 1,2-diacyl-sn-glycerol 3-phosphate) by esterifying an acyl-group to the sn-2 position of the glycerol backbone. PA is then transferred to the inner mitochondrial membrane to continue cardiolipin synthesis. Fourth, magnesium-dependent phosphatidate cytidylyltransferase catalyzes the conversion of PA into CDP-diacylglycerol. Fifth, CDP-diacylglycerol--glycerol-3-phosphate 3-phosphatidyltransferase synthesizes phosphatidylglycerophosphate (PGP). Sixth, phosphatidylglycerophosphatase and protein-tyrosine phosphatase dephosphorylates PGP to form phosphatidylglycerol (PG). Last, cardiolipin synthase catalyzes the synthesis of cardiolipin by transferring a phosphatidyl group from a second CDP-diacylglycerol to PG. It requires a divalent metal cation cofactor.

## Proteins
Glycerol-3-phosphate dehydrogenase [NAD(+)], cytoplasmic (Gpd1, P13707); Glycerol-3-phosphate dehydrogenase [NAD(+)], cytoplasmic (Gpd1, Q5DTS5); 1-Acyl-sn-glycerol-3-phosphate acyltransferase epsilon (Agpat5, Q9D1E8); 1-acyl-sn-glycerol-3-phosphate acyltransferase epsilon (Agpat5, Q8CGN6); Phosphatidate cytidylyltransferase 2 (Cds2, Q99L43); Phosphatidate cytidylyltransferase 2 (Cds2, Q6NSU1); CDP-diacylglycerol--glycerol-3-phosphate 3-phosphatidyltransferase, mitochondrial (Pgs1, Q8BHF7); CDP-diacylglycerol--glycerol-3-phosphate 3-phosphatidyltransferase, mitochondrial (Pgs1, Q8R4R7); Phosphatidylglycerophosphatase and protein-tyrosine phosphatase 1 (Ptpmt1, Q66GT5); Phosphatidylglycerophosphatase and protein-tyrosine phosphatase 1 (Ptpmt1, Q9D622); Glycerol-3-phosphate acyltransferase; Cardiolipin synthase

## Genes in the diagram
Gpam, Crls1

## Metabolites
Anteisotridecanoyl-CoA; CDP-DG(i-12:0/a-13:0); CDP-DG(i-15:0/a-21:0); Coenzyme A; Cytidine monophosphate; Cytidine triphosphate; Dihydroxyacetone phosphate; Glycerol 3-phosphate; Hydrogen Ion; Isododecanoyl-CoA; LysoPA(i-12:0/0:0); NAD; NADH; PA(i-12:0/a-13:0); PG(16:0/16:0); PGP(i-12:0/a-13:0); Phosphate; Pyrophosphate; Water

## Reactions among these elements
1. Dihydroxyacetone phosphate + NADH => Glycerol 3-phosphate + NAD; catalyst: Glycerol-3-phosphate dehydrogenase [NAD(+)], cytoplasmic (Gpd1)
2. Isododecanoyl-CoA + Glycerol 3-phosphate => Coenzyme A + LysoPA(i-12:0/0:0); catalyst: Glycerol-3-phosphate acyltransferase
3. LysoPA(i-12:0/0:0) + Anteisotridecanoyl-CoA => PA(i-12:0/a-13:0) + Coenzyme A; catalyst: 1-Acyl-sn-glycerol-3-phosphate acyltransferase epsilon
4. Cytidine triphosphate + PA(i-12:0/a-13:0) => Pyrophosphate + CDP-DG(i-12:0/a-13:0); catalyst: Phosphatidate cytidylyltransferase 2
5. CDP-DG(i-12:0/a-13:0) + Glycerol 3-phosphate => PGP(i-12:0/a-13:0) + Cytidine monophosphate; catalyst: CDP-diacylglycerol--glycerol-3-phosphate 3-phosphatidyltransferase, mitochondrial

## References
PMID 3027100, PMID 3755721, PMID 3015943, PMID 1721057, PMID 16682971, PMID 16141072